Tyrosine metabolism in Bifidobacterium thermacidophilum subsp. thermacidophilum DSM 15837
Subsystem of AGORA 1.03 Bifidobacterium thermacidophilum subsp. thermacidophilum DSM 15837, a genome-scale metabolic model of Bifidobacterium thermacidophilum subsp. thermacidophilum DSM 15837. It holds 6 reactions and 11 genes.

- 3,4-Dihydroxymandelaldehyde + H+ + NADH <=> 3,4-Dihydroxyphenylethyleneglycol + NAD+ in the cytosol. 3, 4-Dihydroxyphenylethyleneglycol:NAD+ Oxidoreductase (EC 1.1.1.1), encoded by g.239981.CDS.254.
- L-dopa + H+ => CO2 + dopaminium(1+) in the cytosol. 3-Hydroxy-L-Tyrosine Carboxy-Lyase (EC 4.1.1.28), encoded by g.239981.CDS.1791.
- L-Arogenate + NAD+ <=> CO2 + NADH + L-tyrosine in the cytosol. Arogenate dehydrogenase (NAD+), encoded by g.239981.CDS.829.
- L-Arogenate + NADP+ <=> CO2 + NADPH + L-tyrosine in the cytosol. Arogenate dehydrogenase (NADP+), encoded by g.239981.CDS.829.
- H+ + L-tyrosine => CO2 + tyraminium in the cytosol. L-Tyrosine Carboxy-Lyase (EC 4.1.1.25, 4.1.1.28), encoded by g.239981.CDS.1791.
- 2-Oxoglutarate + L-tyrosine <=> 3-(4-hydroxyphenyl)pyruvate + L-glutamate(1-) in the cytosol. Tyrosine Transaminase (EC 2.6.1.1, 2.6.1.5, 2.6.1.57), encoded by (g.239981.CDS.1366 or g.239981.CDS.1138 or g.239981.CDS.854 or g.239981.CDS.1394 or g.239981.CDS.725 or g.239981.CDS.1038) or (g.239981.CDS.312 and g.239981.CDS.142).